Pathway: Terpenoid backbone biosynthesis - Erythrobacter sp. 3-20A1M
KEGG pathway eryz00900
Organism: Erythrobacter sp. 3-20A1M (Prokaryotes > Bacteria > Alphaproteobacteria > Erythrobacter)
Projected from a reference pathway through KEGG orthologs, so not all of it need apply to this organism.
Only part of this genome's gene assignments is listed here.
Class: Metabolism > Metabolism of terpenoids and polyketides

Terpenoids, also known as isoprenoids, are a large class of natural products consisting of isoprene (C5) units. There are two biosynthetic pathways, the mevalonate pathway and the non-mevalonate pathway or the MEP/DOXP pathway, for the terpenoid building blocks: isopentenyl diphosphate (IPP) and dimethylallyl diphosphate (DMAPP). The action of prenyltransferases then generates higher-order building blocks: geranyl diphosphate (GPP), farsenyl diphosphate (FPP), and geranylgeranyl diphosphate (GGPP), which are the precursors of monoterpenoids (C10), sesquiterpenoids (C15), and diterpenoids (C20), respectively. Condensation of these building blocks gives rise to the precursors of sterols (C30) and carotenoids (C40). The MEP/DOXP pathway is absent in higher animals and fungi, but in green plants the MEP/DOXP and mevalonate pathways co-exist in separate cellular compartments. The MEP/DOXP pathway, operating in the plastids, is responsible for the formation of essential oil monoterpenes and linalyl acetate, some sesquiterpenes, diterpenes, and carotenoids and phytol. The mevalonate pathway, operating in the cytosol, gives rise to triterpenes, sterols, and most sesquiterpenes.

## C5 isoprenoid biosynthesis, non-mevalonate pathway (module M00096, partly present)
1. D-Glyceraldehyde 3-phosphate + Pyruvate <=> 1-Deoxy-D-xylulose 5-phosphate. Pyruvate + D-Glyceraldehyde 3-phosphate <=> 1-Deoxy-D-xylulose 5-phosphate + CO2 (R05636, EC 2.2.1.7). Catalysed by 1-deoxy-D-xylulose-5-phosphate synthase: F7D01_06075.
2. 1-Deoxy-D-xylulose 5-phosphate => 2-C-Methyl-D-erythritol 4-phosphate. 2-C-Methyl-D-erythritol 4-phosphate + NADP+ <=> 1-Deoxy-D-xylulose 5-phosphate + NADPH + H+ (R05688, EC 1.1.1.267). Catalysed by 1-deoxy-D-xylulose-5-phosphate reductoisomerase: F7D01_12090.
3. 2-C-Methyl-D-erythritol 4-phosphate => 4-(Cytidine 5'-diphospho)-2-C-methyl-D-erythritol. 2-C-Methyl-D-erythritol 4-phosphate + CTP <=> 4-(Cytidine 5'-diphospho)-2-C-methyl-D-erythritol + Diphosphate (R05633, EC 2.7.7.60). Catalysed by 2-C-methyl-D-erythritol 4-phosphate cytidylyltransferase / 2-C-methyl-D-erythritol 2,4-cyclodiphosphate synthase: F7D01_14585.
4. 4-(Cytidine 5'-diphospho)-2-C-methyl-D-erythritol => 2-Phospho-4-(cytidine 5'-diphospho)-2-C-methyl-D-erythritol. 4-(Cytidine 5'-diphospho)-2-C-methyl-D-erythritol + ATP <=> 2-Phospho-4-(cytidine 5'-diphospho)-2-C-methyl-D-erythritol + ADP (R05634, EC 2.7.1.148). Catalysed by 4-diphosphocytidyl-2-C-methyl-D-erythritol kinase: F7D01_00455.
5. 2-Phospho-4-(cytidine 5'-diphospho)-2-C-methyl-D-erythritol => 2-C-Methyl-D-erythritol 2,4-cyclodiphosphate. 2-Phospho-4-(cytidine 5'-diphospho)-2-C-methyl-D-erythritol <=> 2-C-Methyl-D-erythritol 2,4-cyclodiphosphate + CMP (R05637, EC 4.6.1.12). Catalysed by 2-C-methyl-D-erythritol 4-phosphate cytidylyltransferase / 2-C-methyl-D-erythritol 2,4-cyclodiphosphate synthase: F7D01_14585.
6. 2-C-Methyl-D-erythritol 2,4-cyclodiphosphate => 1-Hydroxy-2-methyl-2-butenyl 4-diphosphate. 2-C-Methyl-D-erythritol 2,4-cyclodiphosphate + 2 Reduced ferredoxin <=> 1-Hydroxy-2-methyl-2-butenyl 4-diphosphate + H2O + 2 Oxidized ferredoxin (R08689, EC 1.17.7.1). Catalysed by (E)-4-hydroxy-3-methylbut-2-enyl-diphosphate synthase: ispG (F7D01_08385). Alternatively: 1-Hydroxy-2-methyl-2-butenyl 4-diphosphate + H2O + Oxidized flavodoxin <=> 2-C-Methyl-D-erythritol 2,4-cyclodiphosphate + Reduced flavodoxin (R10859, EC 1.17.7.3). Catalysed by (E)-4-hydroxy-3-methylbut-2-enyl-diphosphate synthase: ispG.
7. 1-Hydroxy-2-methyl-2-butenyl 4-diphosphate => Isopentenyl diphosphate. 1-Hydroxy-2-methyl-2-butenyl 4-diphosphate + 2 Reduced ferredoxin + 2 H+ <=> Isopentenyl diphosphate + 2 Oxidized ferredoxin + H2O (R05884, EC 1.17.7.4). Catalysed by 4-hydroxy-3-methylbut-2-en-1-yl diphosphate reductase: ispH (F7D01_03190).
8. Isopentenyl diphosphate <=> Dimethylallyl diphosphate. Reaction R01123.

## C10-C20 isoprenoid biosynthesis, bacteria (module M00364, partly present)
1. Dimethylallyl diphosphate + Isopentenyl diphosphate => Geranyl diphosphate. Dimethylallyl diphosphate + Isopentenyl diphosphate <=> Diphosphate + Geranyl diphosphate (R01658, EC 2.5.1.1). Catalysed by farnesyl diphosphate synthase: F7D01_00245.
2. Geranyl diphosphate + Isopentenyl diphosphate => trans,trans-Farnesyl diphosphate. Geranyl diphosphate + Isopentenyl diphosphate <=> Diphosphate + trans,trans-Farnesyl diphosphate (R02003, EC 2.5.1.10). Catalysed by farnesyl diphosphate synthase: F7D01_00245.
3. trans,trans-Farnesyl diphosphate + Isopentenyl diphosphate => Geranylgeranyl diphosphate. Reaction R02061.

## Further reactions
- Acetyl-CoA <=> Acetoacetyl-CoA. 2 Acetyl-CoA <=> CoA + Acetoacetyl-CoA (R00238, EC 2.3.1.9). Catalysed by acetyl-CoA C-acetyltransferase: F7D01_02465, F7D01_14195.
- 1-Hydroxy-2-methyl-2-butenyl 4-diphosphate => Dimethylallyl diphosphate. Dimethylallyl diphosphate + 2 Oxidized ferredoxin + H2O <=> 1-Hydroxy-2-methyl-2-butenyl 4-diphosphate + 2 Reduced ferredoxin + 2 H+ (R08210, EC 1.17.7.4). Catalysed by 4-hydroxy-3-methylbut-2-en-1-yl diphosphate reductase: ispH.
- trans,trans-Farnesyl diphosphate => di-trans,poly-cis-Undecaprenyl diphosphate. trans,trans-Farnesyl diphosphate + 8 Isopentenyl diphosphate <=> di-trans,poly-cis-Undecaprenyl diphosphate + 8 Diphosphate (R06447, EC 2.5.1.31). Catalysed by undecaprenyl diphosphate synthase: uppS (F7D01_12080).
- trans,trans-Farnesyl diphosphate => all-trans-Octaprenyl diphosphate. trans,trans-Farnesyl diphosphate + 5 Isopentenyl diphosphate <=> all-trans-Octaprenyl diphosphate + 5 Diphosphate (R09248, EC 2.5.1.90). Catalysed by octaprenyl-diphosphate synthase: F7D01_11670.
